One subsystem of Path2Models BMID000000142343, a genome-scale metabolic model of Streptococcus pneumoniae SPN034183: 20 reactions and 8 genes.
The model assigns no subsystems; reactions are grouped by the KEGG pathway of their KEGG reaction, so a group may be only a fragment of its pathway. Arrows are two-way because the pipeline did not curate directions.

reaction | equation | compartment | EC | gene rule | PMID
dihydrofolate:NAD+ oxidoreductase | H(+) + NADH(2-) + folate <=> dihydrofolate(2-) + NAD(+) | intracellular | 1.5.1.3 | SPN034183_13790 | -
5,6,7,8-tetrahydrofolate:NAD+ oxidoreductase | H(+) + NADH(2-) + dihydrofolate(2-) <=> (6S)-5,6,7,8-tetrahydrofolate + NAD(+) | intracellular | 1.5.1.3 | SPN034183_13790 | -
5,6,7,8-tetrahydrofolate:NAD+ oxidoreductase | 2 H(+) + 2 NADH(2-) + folate <=> (6S)-5,6,7,8-tetrahydrofolate + 2 NAD(+) | intracellular | 1.5.1.3 | SPN034183_13790 | -
5,6,7,8-tetrahydrofolate:NADP+ oxidoreductase | H(+) + dihydrofolate(2-) + NADPH <=> NADP(+) + (6S)-5,6,7,8-tetrahydrofolate | intracellular | 1.5.1.3 | SPN034183_13790 | -
dihydrofolate:NADP+ oxidoreductase | H(+) + NADPH + folate <=> dihydrofolate(2-) + NADP(+) | intracellular | 1.5.1.3 | SPN034183_13790 | -
7,8-dihydropteroate:L-glutamate ligase (ADP-forming) | H(+) + dihydrofolate(2-) + ADP + phosphate <=> ATP + L-glutamate + 7,8-dihydropteroate | intracellular | 6.3.2.12, 6.3.2.17 | SPN034183_02280 or SPN034183_03140 | -
2-amino-4-hydroxy-6-hydroxymethyl-7,8-dihydropteridine-diphosphate:4-aminobenzoate 2-amino-4-hydroxydihydropteridine-6-methenyltransferase | 2-Amino-4-hydroxy-6-hydroxymethyl-7,8-dihydropteridine diphosphate + 4-aminobenzoate <=> diphosphate(3-) + 7,8-dihydropteroate | intracellular | 2.5.1.15 | SPN034183_03130 | -
2-amino-4-hydroxy-6-hydroxymethyl-7,8-dihydropteridine:4-aminobenzoate 2-amino-4-hydroxydihydropteridine-6-methenyltransferase | H2O + 7,8-dihydropteroate <=> 4-aminobenzoate + 2-amino-6-(hydroxymethyl)-7,8-dihydropteridin-4-ol | intracellular | 2.5.1.15 | SPN034183_03130 | -
ATP:2-amino-4-hydroxy-6-hydroxymethyl-7,8-dihydropteridine 6'-pyrophosphotransferase | H(+) + 2-Amino-4-hydroxy-6-hydroxymethyl-7,8-dihydropteridine diphosphate + AMP <=> ATP + 2-amino-6-(hydroxymethyl)-7,8-dihydropteridin-4-ol | intracellular | 2.7.6.3 | SPN034183_03160 | -
2-amino-4-hydroxy-6-(D-erythro-1,2,3-trihydroxypropyl)-7,8-dihydropteridine glycolaldehyde-lyase | 7,8-dihydroneopterin <=> glycolaldehyde + 2-amino-6-(hydroxymethyl)-7,8-dihydropteridin-4-ol | intracellular | 4.1.2.25 | SPN034183_03160 | -
4-amino-4-deoxychorismate pyruvate-lyase | H(+) + pyruvate + 4-aminobenzoate <=> 4-amino-4-deoxychorismate(1-) | intracellular | 4.1.3.38 | SPN034183_06110 | -
chorismate:L-glutamine aminotransferase | chorismate(2-) + L-glutamine zwitterion <=> 4-amino-4-deoxychorismate(1-) + L-glutamate | intracellular | 2.6.1.85 | SPN034183_06110 | -
Tetrahydrofolyl-[Glu](n):L-glutamate gamma-ligase (ADP-forming) | Tetrahydrofolyl-[Glu](n) + ATP + L-glutamate <=> Tetrahydrofolyl-[Glu](n) + ADP + phosphate | intracellular | 6.3.2.17 | SPN034183_02280 or SPN034183_03140 | -
Tetrahydrofolate:L-glutamate gamma-ligase (ADP-forming) | ATP + (6S)-5,6,7,8-tetrahydrofolate + L-glutamate <=> a tetrahydrofolate-glutamate + ADP + phosphate | intracellular | 6.3.2.17 | SPN034183_02280 or SPN034183_03140 | -
5,6,7,8-tetrahydrofolate:NADP+ oxidoreductase | 2 H(+) + 2 NADPH + folate <=> 2 NADP(+) + (6S)-5,6,7,8-tetrahydrofolate | intracellular | 1.5.1.3 | SPN034183_13790 | -
7-aminomethyl-7-carbaguanine:NADP+ oxidoreductase | 3 H(+) + 7-cyano-7-deazaguanine + 2 NADPH <=> 7-ammoniomethyl-7-deazaguanine + 2 NADP(+) | intracellular | 1.7.1.13 | SPN034183_15470 | -
2-Amino-4-hydroxy-6-(erythro-1,2,3-trihydroxypropyl) dihydropteridine triphosphate hydrolase | H(+) + H2O + 7,8-dihydroneopterin 3'-triphosphate(4-) <=> 2,5-Diamino-6-(5'-triphosphoryl-3',4'-trihydroxy-2'-oxopentyl)- amino-4-oxopyrimidine | intracellular | 3.5.4.16 | SPN034183_03150 | -
2,5-Diaminopyrimidine nucleoside triphosphate mutase | H(+) + triaminopyrimidine triphosphate <=> 2,5-Diamino-6-(5'-triphosphoryl-3',4'-trihydroxy-2'-oxopentyl)- amino-4-oxopyrimidine | intracellular | 3.5.4.16 | SPN034183_03150 | -
GTP 8,9-hydrolase | H(+) + H2O + GTP <=> Formamidopyrimidine nucleoside triphosphate | intracellular | 3.5.4.16 | SPN034183_03150 | -
formamidopyrimidine nucleoside triphosphate amidohydrolase | H2O + Formamidopyrimidine nucleoside triphosphate <=> 2 H(+) + formate + triaminopyrimidine triphosphate | intracellular | 3.5.4.16 | SPN034183_03150 | -

Subsystem: Folate biosynthesis